Path2Models BMID000000141740: Sphingolipid metabolism
Organism: Catenulispora acidiphila (strain DSM 44928 / NRRL B-24433 / NBRC 102108 / JCM 14897)
5 reactions and 8 genes.
The model assigns no subsystems; reactions are grouped by the KEGG pathway of their KEGG reaction, so a group may be only a fragment of its pathway. Arrows are two-way because the pipeline did not curate directions.

- H2O + lactosyl-N-acylsphingosine <-> D-galactosyl-N-acylsphingosine + D-galactopyranose in the intracellular. Digalactosylceramide galactohydrolase (EC 3.2.1.22), encoded by Caci_2552 or Caci_4693 or Caci_7918.
- H2O + lactosyl-N-acylsphingosine <-> beta-D-glucosyl-(1<->1)-ceramide + D-galactopyranose in the intracellular. R06099 (EC 3.2.1.23), encoded by Caci_2654 or Caci_4961.
- H2O + beta-D-glucosyl-(1<->1)-ceramide <-> N-acylsphingosine + D-glucopyranose in the intracellular. D-Glucosyl-N-acylsphingosine glucohydrolase (EC 3.2.1.45, 3.2.1.62), encoded by Caci_3714 or Caci_3716 or Caci_7221.
- H(+) + UDP + beta-D-glucosyl-(1<->1)-ceramide <-> N-acylsphingosine + UDP-D-glucose(2-) in the intracellular. UDP-glucose:N-acylsphingosine D-glucosyltransferase (EC 2.4.1.80), encoded by Caci_3714 or Caci_3716 or Caci_7221.
- H(+) + UDP + lactosyl-N-acylsphingosine <-> beta-D-glucosyl-(1<->1)-ceramide + UDP-alpha-D-galactose in the intracellular. UDP-galactose:beta-D-glucosyl-(1<->1)-ceramide beta-1,4-galactosyltransferase (EC 2.4.1.274, 2.4.1.275), encoded by Caci_2654 or Caci_4961.

Genes: Caci_2552, Caci_4693, Caci_7918, Caci_2654, Caci_4961, Caci_3714, Caci_3716, Caci_7221